Pathway: Arginine biosynthesis - Xanthomonas campestris pv. raphani
KEGG pathway xcp00220
Organism: Xanthomonas campestris pv. raphani (Prokaryotes > Bacteria > other Gammaproteobacteria > Xanthomonas)
Derived from the reference map by orthology, which does not show that the pathway is active here.
Class: Metabolism > Amino acid metabolism

## Arginine biosynthesis, glutamate => acetylcitrulline => arginine (module M00845, complete in this genome)
1) L-Glutamate => N-Acetyl-L-glutamate. Acetyl-CoA + L-Glutamate <=> CoA + N-Acetyl-L-glutamate (R00259, EC 2.3.1.1). Catalysed by bifunctional N-acetylglutamate synthase/kinase: argB (XCR_2514).
2) N-Acetyl-L-glutamate => N-Acetyl-L-glutamate 5-phosphate. ATP + N-Acetyl-L-glutamate <=> ADP + N-Acetyl-L-glutamate 5-phosphate (R02649, EC 2.7.2.8). Catalysed by bifunctional N-acetylglutamate synthase/kinase: argB.
3) N-Acetyl-L-glutamate 5-phosphate => N-Acetyl-L-glutamate 5-semialdehyde. N-Acetyl-L-glutamate 5-semialdehyde + Orthophosphate + NADP+ <=> N-Acetyl-L-glutamate 5-phosphate + NADPH + H+ (R03443, EC 1.2.1.38). Catalysed by N-acetyl-gamma-glutamyl-phosphate reductase: argC (XCR_2512).
4) N-Acetyl-L-glutamate 5-semialdehyde => N-Acetylornithine. N-Acetylornithine + 2-Oxoglutarate <=> N-Acetyl-L-glutamate 5-semialdehyde + L-Glutamate (R02283, EC 2.6.1.11). Catalysed by acetylornithine/N-succinyldiaminopimelate aminotransferase: argD (XCR_3624).
5) N-Acetylornithine + Carbamoyl phosphate => N-Acetyl-L-citrulline. Carbamoyl phosphate + N-Acetylornithine <=> Orthophosphate + N-Acetyl-L-citrulline (R07245, EC 2.1.3.9). Catalysed by N-acetylornithine carbamoyltransferase: XCR_2518.
6) N-Acetyl-L-citrulline => L-Citrulline. N-Acetyl-L-citrulline + H2O <=> Acetate + L-Citrulline (R09107, EC 3.5.1.16). Catalysed by acetylornithine deacetylase: XCR_2515.
7) L-Citrulline + L-Aspartate => N-(L-Arginino)succinate. ATP + L-Citrulline + L-Aspartate <=> AMP + Diphosphate + N-(L-Arginino)succinate (R01954, EC 6.3.4.5). Catalysed by argininosuccinate synthase: argG (XCR_2516).
8) N-(L-Arginino)succinate => L-Arginine + Fumarate. N-(L-Arginino)succinate <=> Fumarate + L-Arginine (R01086, EC 4.3.2.1). Catalysed by argininosuccinate lyase: argH (XCR_2511).

## Further reactions
Ammonia => L-Glutamine. ATP + L-Glutamate + Ammonia <=> ADP + Orthophosphate + L-Glutamine (R00253, EC 6.3.1.2). Catalysed by glutamine synthetase: glnA (XCR_4344), glnA (XCR_2624), XCR_2626.
N-Acetylornithine => L-Ornithine. N-Acetylornithine + H2O <=> Acetate + L-Ornithine (R00669, EC 3.5.1.16). Catalysed by acetylornithine deacetylase: XCR_2515.
L-Arginine => L-Ornithine + Urea. L-Arginine + H2O <=> L-Ornithine + Urea (R00551, EC 3.5.3.1). Catalysed by arginase: rocF (XCR_0350).
L-Glutamate <=> Ammonia. L-Glutamate + NAD+ + H2O <=> 2-Oxoglutarate + Ammonia + NADH + H+ (R00243, EC 1.4.1.2). Catalysed by glutamate dehydrogenase: XCR_2645.
2-Oxoglutarate => L-Glutamate. L-Alanine + 2-Oxoglutarate <=> Pyruvate + L-Glutamate (R00258, EC 2.6.1.2). Catalysed by alanine-synthesizing transaminase: XCR_3701.

## Modules complete in this genome
Ornithine biosynthesis, glutamate => ornithine (M00028)
Arginine biosynthesis, glutamate => acetylcitrulline => arginine (M00845)
